CA1 (SystemsBioinformatics/pub-data): ATP-driven transport
Organism: Lactiplantibacillus plantarum WCFS1
6 reactions and 11 genes.
The model file names no subsystems; reactions are grouped by the subsystem or pathway that their identifiers have in BiGG, VMH, KEGG or MetaCyc, so a group may be only a fragment of its pathway.

- ATP [cytosol] + H2O [cytosol] + L-Arginine [extracellular space] → ADP [cytosol] + Phosphate [cytosol] + H+ [cytosol] + L-Arginine [cytosol]. L-arginine transport via ABC system (EC 3.6.3.21), encoded by lp_0714 or (lp_0803 and lp_2312 and lp_2314). RHEA: 29879;29880;29881;29882
MetaNetX (MNX) Equation: MNXR785
BioCyc: META:ABC-4-RXN
- ATP [cytosol] + H2O [cytosol] + Glycine [extracellular space] → ADP [cytosol] + Phosphate [cytosol] + H+ [cytosol] + Glycine [cytosol]. Glycine transport via ABC system, encoded by lp_3339. MetaNetX (MNX) Equation: MNXR2777
- ATP [cytosol] + H2O [cytosol] + L-Lysine [extracellular space] → ADP [cytosol] + Phosphate [cytosol] + H+ [cytosol] + L-Lysine [cytosol]. L-lysine transport via ABC system (EC 3.6.3.21), encoded by lp_0714 or lp_1008. RHEA: 29887;29888;29889;29890
MetaNetX (MNX) Equation: MNXR3354
BioCyc: META:ABC-3-RXN
- ATP [cytosol] + H2O [cytosol] + Raffinose [extracellular space] → ADP [cytosol] + Phosphate [cytosol] + H+ [cytosol] + Raffinose [cytosol]. Raffinose transport via ABC system (import), no gene assigned. MetaNetX (MNX) Equation: MNXR84096
- ATP [cytosol] + H2O [cytosol] + L-Serine [extracellular space] → ADP [cytosol] + Phosphate [cytosol] + H+ [cytosol] + L-Serine [cytosol]. L-serine transport via ABC system, encoded by lp_3339. MetaNetX (MNX) Equation: MNXR4821
- ATP [cytosol] + H2O [cytosol] + L-Threonine [extracellular space] → ADP [cytosol] + Phosphate [cytosol] + H+ [cytosol] + L-Threonine [cytosol]. L-threonine transport via ABC system, encoded by (lp_2981 and lp_2982) or (lp_2981 and lp_2982 and lp_2983 and lp_2984 and lp_2985). MetaNetX (MNX) Equation: MNXR5066